One subsystem of 2702.174 (emmamglass/bacterialvaginosis_interactions), a genome-scale metabolic model of Gardnerella vaginalis: 9 reactions and 6 genes.
The model file names no subsystems; reactions are grouped by the subsystem or pathway that their identifiers have in BiGG, VMH, KEGG or MetaCyc, so a group may be only a fragment of its pathway.
The model names genes by KEGG entries, such as gva:HMPREF0424_1194. These are probably homologs, not this organism's own genes.

1. CoA:apo-[acyl-carrier-protein] pantetheinephosphotransferase, EC 2.7.8.-, 2.7.8.7
   apo-ACP + CoA <-> Adenosine 3-5-bisphosphate + ACP  (cytosol)
   Genes: gva:HMPREF0424_1194

2. Acetolactate Synthase, EC 2.2.1.6
   2 Pyruvate + H+ -> ALCTT + CO2  (cytosol)
   Genes: gva:HMPREF0424_1043

3. ATP:pantothenate 4'-phosphotransferase, EC 2.7.1.33, 2.7.1.34
   Pantetheine + ATP <-> Phosphopantetheine + ADP + H+  (cytosol)
   Genes: gva:HMPREF0424_1063

4. Pantetheine-Phosphate Adenylyltransferase, EC 2.7.7.3
   ATP + Phosphopantetheine -> PPi + Dephospho-CoA  (cytosol)
   Genes: gva:HMPREF0424_0332

5. Dephospho-Coa Kinase, EC 2.7.1.24
   Dephospho-CoA + ATP -> ADP + CoA + H+  (cytosol)
   Genes: gva:HMPREF0424_0605

6. ATP:pantothenate 4'-phosphotransferase, EC 2.7.1.33
   N-Pantothenoylcysteine + ATP <-> (R)-4'-Phosphopantothenoyl-L-cysteine + ADP + H+  (cytosol)
   Genes: gva:HMPREF0424_1063

7. (R)-Pantoate:NADP+ 2-oxidoreductase, EC 1.1.1.169
   Pantoate + NADP <-> 2-Dehydropantoate + NADPH + H+  (cytosol)
   Genes: gva:HMPREF0424_1333

8. (R)-pantetheine amidohydrolase, EC 3.5.1.92
   H2O + Pantetheine <-> PAN + Cysteamine  (cytosol)

9. ATP:pantothenate 4'-phosphotransferase, EC 2.7.1.33
   PAN + ATP <-> 4-phosphopantothenate + ADP + H+  (cytosol)
   Genes: gva:HMPREF0424_1063

Genes: gva:HMPREF0424_1194, gva:HMPREF0424_0605, gva:HMPREF0424_1043, gva:HMPREF0424_1063, gva:HMPREF0424_0332, gva:HMPREF0424_1333

Subsystem: Pantothenate and CoA biosynthesis